pairedModel_3B05_Kbase.sbml_I3M17_Kbase (ashi198/FBA_analysis): Reactions with no subsystem (part 9 of 14)
Organism: an organism or community that the file does not name
2012 reactions.

1153. ATP deoxyuridine 5 phosphotransferase (I3M17_Kbase.sbml_R_rxn01518_c0)
   ATP + Deoxyuridine -> H plus + ADP + dUMP  (cytosol_0)
   Note: PROTEIN_ASSOCIATION:I3M17.fsa_assembly.RAST.CDS.1050

1154. Dodecanoyl acyl carrier protein malonyl CoA C acyltransferasedecarboxylating oxoacyl and enoyl reducing (I3M17_Kbase.sbml_R_rxn05324_c0)
   2 H plus + NADH + 2E Dodecenoyl acp -> NAD + Dodecanoyl ACP  (cytosol_0)
   Note: PROTEIN_ASSOCIATION:I3M17.fsa_assembly.RAST.CDS.4736

1155. dodecanoyl acyl carrier protein malonyl acyl carrier protein C acyltransferase decarboxylating (I3M17_Kbase.sbml_R_rxn05345_c0)
   Malonyl acyl carrierprotein + Dodecanoyl ACP -> CO2 + ACP + 3 oxotetradecanoyl acp  (cytosol_0)
   Note: PROTEIN_ASSOCIATION:(I3M17.fsa_assembly.RAST.CDS.722 or I3M17.fsa_assembly.RAST.CDS.4843)

1156. 3R 3 Hydroxytetradecanoyl acyl carrier protein NADP plus oxidoreductase (I3M17_Kbase.sbml_R_rxn05342_c0)
   NADP + HMA <-> NADPH + 3 oxotetradecanoyl acp  (cytosol_0)
   Note: PROTEIN_ASSOCIATION:I3M17.fsa_assembly.RAST.CDS.1653

1157. Acyl carrier protein acetyltransferase (I3M17_Kbase.sbml_R_rxn05458_c0)
   H plus + CoA + hexadecanoyl acp <-> ACP + Palmitoyl CoA  (cytosol_0)
   Note: PROTEIN_ASSOCIATION:(I3M17.fsa_assembly.RAST.CDS.2031 or I3M17.fsa_assembly.RAST.CDS.1639)

1158. glycerol 3 phosphate acyl coa acyltransferase 16 0 (I3M17_Kbase.sbml_R_rxn10202_c0)
   H plus + Glycerol 3 phosphate + Palmitoyl CoA -> CoA + 1 hexadecanoyl sn glycerol 3 phosphate  (cytosol_0)
   Note: PROTEIN_ASSOCIATION:I3M17.fsa_assembly.RAST.CDS.2813

1159. Acyl carrier protein 4 pantetheine phosphohydrolase (I3M17_Kbase.sbml_R_rxn06022_c0)
   H2O + ACP -> 2 H plus + Phosphopantetheine + apo ACP  (cytosol_0)
   Note: PROTEIN_ASSOCIATION:I3M17.fsa_assembly.RAST.CDS.4887

1160. ATP cobIyrinic acid a c diamide Cobeta adenosyltransferase (I3M17_Kbase.sbml_R_rxn03535_c0)
   H plus + ATP + CobIyrinate diamide -> Triphosphate + Adenosyl cobyrinate diamide  (cytosol_0)
   Note: PROTEIN_ASSOCIATION:I3M17.fsa_assembly.RAST.CDS.2127

1161. dGTP triphosphohydrolase (I3M17_Kbase.sbml_R_rxn01352_c0)
   H2O + dGTP <-> Triphosphate + Deoxyguanosine  (cytosol_0)
   Note: PROTEIN_ASSOCIATION:(I3M17.fsa_assembly.RAST.CDS.2047 or I3M17.fsa_assembly.RAST.CDS.4829)

1162. ATP deoxyguanosine 5 phosphotransferase (I3M17_Kbase.sbml_R_rxn01444_c0)
   ATP + Deoxyguanosine -> H plus + ADP + dGMP  (cytosol_0)
   Note: PROTEIN_ASSOCIATION:(I3M17.fsa_assembly.RAST.CDS.487 and I3M17.fsa_assembly.RAST.CDS.487)

1163. Adenine aminohydrolase (I3M17_Kbase.sbml_R_rxn00926_c0)
   H plus + H2O + Adenine -> HYXN + NH3  (cytosol_0)
   Note: PROTEIN_ASSOCIATION:I3M17.fsa_assembly.RAST.CDS.3395

1164. IMP diphosphate phospho D ribosyltransferase (I3M17_Kbase.sbml_R_rxn00836_c0)
   PRPP + HYXN -> PPi + H plus + IMP  (cytosol_0)
   Note: PROTEIN_ASSOCIATION:I3M17.fsa_assembly.RAST.CDS.2203

1165. 1 Deoxy D xylulose 5 phosphate isomeroreductase (I3M17_Kbase.sbml_R_rxn03958_c0)
   NADP + 2 C methyl D erythritol4 phosphate <-> H plus + NADPH + 1 deoxy D xylulose5 phosphate  (cytosol_0)
   Note: PROTEIN_ASSOCIATION:I3M17.fsa_assembly.RAST.CDS.2111

1166. NAD dependent threonine 4 phosphate dehydrogenase (I3M17_Kbase.sbml_R_rxn03951_c0)
   NAD + 4 Phosphonooxy threonine <-> H plus + NADH + 2 Amino 3 oxo 4 phosphonooxybutyrate  (cytosol_0)
   Note: PROTEIN_ASSOCIATION:I3M17.fsa_assembly.RAST.CDS.2134

1167. 2S 3S 3 hydroxy 2 methylbutanoyl CoA NAD plus oxidoreductase (I3M17_Kbase.sbml_R_rxn02933_c0)
   NAD + 2 methyl 3 hydroxy butyryl CoA <-> H plus + NADH + 2 Methylacetoacetyl CoA  (cytosol_0)
   Note: PROTEIN_ASSOCIATION:I3M17.fsa_assembly.RAST.CDS.4197

1168. dGTP pyruvate 2 O phosphotransferase (I3M17_Kbase.sbml_R_rxn01354_c0)
   Pyruvate + dGTP <-> H plus + Phosphoenolpyruvate + dGDP  (cytosol_0)
   Note: PROTEIN_ASSOCIATION:I3M17.fsa_assembly.RAST.CDS.725

1169. Phosphoenolpyruvate UDP N acetyl D glucosamine 1 carboxyvinyl transferase (I3M17_Kbase.sbml_R_rxn00461_c0)
   UDP N acetylglucosamine + Phosphoenolpyruvate -> Phosphate + UDP N acetylglucosamine enolpyruvate  (cytosol_0)
   Note: PROTEIN_ASSOCIATION:I3M17.fsa_assembly.RAST.CDS.2991

1170. UDP N acetylmuramate NADP plus oxidoreductase (I3M17_Kbase.sbml_R_rxn02285_c0)
   NADP + UDP MurNAc <-> H plus + NADPH + UDP N acetylglucosamine enolpyruvate  (cytosol_0)
   Note: PROTEIN_ASSOCIATION:I3M17.fsa_assembly.RAST.CDS.970

1171. sn Glycerol 3 phosphate NADP plus 2 oxidoreductase (I3M17_Kbase.sbml_R_rxn00612_c0)
   NADP + Glycerol 3 phosphate <-> H plus + NADPH + Glycerone phosphate  (cytosol_0)
   Note: PROTEIN_ASSOCIATION:I3M17.fsa_assembly.RAST.CDS.2812

1172. 3 Hydroxyoctodecanoyl ACP NADP plus oxidoreductase (I3M17_Kbase.sbml_R_rxn05461_c0)
   H plus + NADPH + 3 Oxooctodecanoyl ACP <-> NADP + 3 Hydroxyoctodecanoyl ACP  (cytosol_0)
   Note: PROTEIN_ASSOCIATION:I3M17.fsa_assembly.RAST.CDS.1653

1173. trans Octodec 2 enoyl ACP hydro lyase (I3M17_Kbase.sbml_R_rxn05462_c0)
   3 Hydroxyoctodecanoyl ACP <-> H2O + trans Octodec 2 enoyl ACP  (cytosol_0)
   Note: PROTEIN_ASSOCIATION:(I3M17.fsa_assembly.RAST.CDS.2049 or I3M17.fsa_assembly.RAST.CDS.1107)

1174. L Histidinol NAD plus oxidoreductase (I3M17_Kbase.sbml_R_rxn02159_c0)
   NAD + L Histidinol <-> H plus + NADH + L Histidinal  (cytosol_0)
   Note: PROTEIN_ASSOCIATION:I3M17.fsa_assembly.RAST.CDS.1406

1175. L Kynurenine NADPH oxygen oxidoreductase 3 hydroxylating (I3M17_Kbase.sbml_R_rxn01438_c0)
   H plus + NADPH + O2 + L Kynurenine -> NADP + H2O + 3 Hydroxy L kynurenine  (cytosol_0)
   Note: PROTEIN_ASSOCIATION:I3M17.fsa_assembly.RAST.CDS.2545

1176. 3 Hydroxy L kynurenine hydrolase (I3M17_Kbase.sbml_R_rxn01930_c0)
   H2O + 3 Hydroxy L kynurenine -> H plus + L Alanine + 3 Hydroxyanthranilate  (cytosol_0)
   Note: PROTEIN_ASSOCIATION:I3M17.fsa_assembly.RAST.CDS.2544

1177. RXN0 6977c (I3M17_Kbase.sbml_R_rxn12641_c0)
   H2O + L alanylglycine <-> Glycine + L Alanine  (cytosol_0)
   Note: PROTEIN_ASSOCIATION:(I3M17.fsa_assembly.RAST.CDS.3628 or I3M17.fsa_assembly.RAST.CDS.4394 or I3M17.fsa_assembly.RAST.CDS.2940)

1178. RXN0 6987c (I3M17_Kbase.sbml_R_rxn12637_c0)
   H2O + gly asp L <-> Glycine + L Aspartate  (cytosol_0)
   Note: PROTEIN_ASSOCIATION:(I3M17.fsa_assembly.RAST.CDS.2940 or I3M17.fsa_assembly.RAST.CDS.4394 or I3M17.fsa_assembly.RAST.CDS.3628)

1179. Gly Phe aminopeptidase (I3M17_Kbase.sbml_R_rxn12846_c0)
   H2O + Gly Phe <-> Glycine + L Phenylalanine  (cytosol_0)
   Note: PROTEIN_ASSOCIATION:(I3M17.fsa_assembly.RAST.CDS.2940 or I3M17.fsa_assembly.RAST.CDS.4394 or I3M17.fsa_assembly.RAST.CDS.3628)

1180. 5 10 Methylenetetrahydrofolate glycine hydroxymethyltransferase (I3M17_Kbase.sbml_R_rxn00692_c0)
   H2O + Glycine + 5 10 Methylenetetrahydrofolate <-> L Serine + Tetrahydrofolate  (cytosol_0)
   Note: PROTEIN_ASSOCIATION:I3M17.fsa_assembly.RAST.CDS.2234

1181. acetyl CoA L serine O acetyltransferase (I3M17_Kbase.sbml_R_rxn00423_c0)
   Acetyl CoA + L Serine -> CoA + O Acetyl L serine  (cytosol_0)
   Note: PROTEIN_ASSOCIATION:(I3M17.fsa_assembly.RAST.CDS.2927 or I3M17.fsa_assembly.RAST.CDS.3860 or I3M17.fsa_assembly.RAST.CDS.3662)

1182. O3 acetyl L serine thiosulfate 2 amino 2 carboxyethyltransferase reducing L cysteine forming (I3M17_Kbase.sbml_R_rxn05733_c0)
   O Acetyl L serine + H2S2O3 + trdrd -> H plus + L Cysteine + Acetate + Sulfite + trdox  (cytosol_0)
   Note: PROTEIN_ASSOCIATION:I3M17.fsa_assembly.RAST.CDS.2926

1183. Acetate CoA ligase AMP forming (I3M17_Kbase.sbml_R_rxn00175_c0)
   CoA + ATP + Acetate -> PPi + H plus + Acetyl CoA + AMP  (cytosol_0)
   Note: PROTEIN_ASSOCIATION:I3M17.fsa_assembly.RAST.CDS.2429

1184. butanoyl CoA acetyl CoA C butanoyltransferase (I3M17_Kbase.sbml_R_rxn00874_c0)
   Acetyl CoA + Butyryl CoA <-> CoA + 3 Oxohexanoyl CoA  (cytosol_0)
   Note: PROTEIN_ASSOCIATION:(I3M17.fsa_assembly.RAST.CDS.2859 or I3M17.fsa_assembly.RAST.CDS.2672)

1185. acetyl CoA oxaloacetate C acetyltransferase thioester hydrolysing (I3M17_Kbase.sbml_R_rxn00256_c0)
   Acetyl CoA + Oxaloacetate + H2O -> H plus + CoA + Citrate  (cytosol_0)
   Note: PROTEIN_ASSOCIATION:I3M17.fsa_assembly.RAST.CDS.1316

1186. formamidopyrimidine nucleoside triphosphate amidohydrolase (I3M17_Kbase.sbml_R_rxn03419_c0)
   H2O + Formamidopyrimidine nucleoside triphosphate <-> H plus + Formate + 2 5 Diaminopyrimidine nucleoside triphosphate  (cytosol_0)
   Note: PROTEIN_ASSOCIATION:(I3M17.fsa_assembly.RAST.CDS.2104 or I3M17.fsa_assembly.RAST.CDS.2345)

1187. Formate NAD plus oxidoreductase (I3M17_Kbase.sbml_R_rxn00371_c0)
   NAD + Formate -> NADH + CO2  (cytosol_0)
   Note: PROTEIN_ASSOCIATION:I3M17.fsa_assembly.RAST.CDS.3843

1188. glycerol 3 phosphate acyltransferase C18 0 (I3M17_Kbase.sbml_R_rxn08551_c0)
   H plus + Glycerol 3 phosphate + Octadecanoyl ACP -> ACP + 1 octadecanoyl sn glycerol 3 phosphate  (cytosol_0)
   Note: PROTEIN_ASSOCIATION:I3M17.fsa_assembly.RAST.CDS.2813

1189. Malonyl CoA acyl carrier protein S malonyltransferase (I3M17_Kbase.sbml_R_rxn05465_c0)
   H plus + ACP + Malonyl CoA <-> CoA + Malonyl acyl carrierprotein  (cytosol_0)
   Note: PROTEIN_ASSOCIATION:((I3M17.fsa_assembly.RAST.CDS.2031 or I3M17.fsa_assembly.RAST.CDS.1639) or I3M17.fsa_assembly.RAST.CDS.723)

1190. butyryl acyl carrier protein malonyl acyl carrier protein C acyltransferase decarboxylating (I3M17_Kbase.sbml_R_rxn05346_c0)
   Butyryl ACP + Malonyl acyl carrierprotein -> CO2 + ACP + 3 Oxohexanoyl acp  (cytosol_0)
   Note: PROTEIN_ASSOCIATION:(I3M17.fsa_assembly.RAST.CDS.722 or I3M17.fsa_assembly.RAST.CDS.4843)

1191. 3R 3 Hydroxyhexanoyl acyl carrier protein NADP plus oxidoreductase (I3M17_Kbase.sbml_R_rxn05337_c0)
   NADP + D 3 Hydroxyhexanoyl acp <-> NADPH + 3 Oxohexanoyl acp  (cytosol_0)
   Note: PROTEIN_ASSOCIATION:I3M17.fsa_assembly.RAST.CDS.1653

1192. laurate acyl carrier protein ligase (I3M17_Kbase.sbml_R_rxn08020_c0)
   ATP + ACP + ddca -> PPi + H plus + AMP + Dodecanoyl ACP  (cytosol_0)
   Note: PROTEIN_ASSOCIATION:I3M17.fsa_assembly.RAST.CDS.723

1193. nitric oxide oxidized azurin oxidoreductase (I3M17_Kbase.sbml_R_rxn05890_c0)
   H2O + NO + Oxidized azurin <-> 2 H plus + Nitrite + Reduced azurin  (cytosol_0)
   Note: PROTEIN_ASSOCIATION:I3M17.fsa_assembly.RAST.CDS.1042

1194. GDP D mannose NAD plus 6 oxidoreductase (I3M17_Kbase.sbml_R_rxn00638_c0)
   2 NAD + GDP mannose + H2O <-> 3 H plus + 2 NADH + GDP D mannuronate  (cytosol_0)
   Note: PROTEIN_ASSOCIATION:I3M17.fsa_assembly.RAST.CDS.5334

1195. 8 methyl trans dec 2 enoyl ACP NAD plus oxidoreductase A specific (I3M17_Kbase.sbml_R_rxn05435_c0)
   H plus + NADH + 8 methyl trans dec 2 enoyl ACP -> NAD + 8 methyl decanoyl ACP  (cytosol_0)
   Note: PROTEIN_ASSOCIATION:I3M17.fsa_assembly.RAST.CDS.4736

1196. Glycerate NAD plus oxidoreductase (I3M17_Kbase.sbml_R_rxn01280_c0)
   NAD + Glycerate <-> H plus + NADH + Tartronate semialdehyde  (cytosol_0)
   Note: PROTEIN_ASSOCIATION:I3M17.fsa_assembly.RAST.CDS.169

1197. 14 methyl trans pentadec 2 enoyl ACP NAD plus oxidoreductase A specific (I3M17_Kbase.sbml_R_rxn05450_c0)
   H plus + NADH + 14 methyl trans pentadec 2 enoyl ACP -> NAD + 14 methyl pentadecanoyl ACP  (cytosol_0)
   Note: PROTEIN_ASSOCIATION:I3M17.fsa_assembly.RAST.CDS.4736

1198. 13 methyl trans tetra dec 2 enoyl ACP NAD plus oxidoreductase A specific (I3M17_Kbase.sbml_R_rxn05443_c0)
   H plus + NADH + 13 methyl trans tetra dec 2 enoyl ACP -> NAD + 13 methyl tetra decanoyl ACP  (cytosol_0)
   Note: PROTEIN_ASSOCIATION:I3M17.fsa_assembly.RAST.CDS.4736

1199. 2 5 Dihydro 5 oxofuran 2 acetate lyase decyclizing (I3M17_Kbase.sbml_R_rxn02782_c0)
   Muconolactone <-> H plus + cis cis Muconate  (cytosol_0)
   Note: PROTEIN_ASSOCIATION:I3M17.fsa_assembly.RAST.CDS.3496

1200. S dihydroorotate amidohydrolase (I3M17_Kbase.sbml_R_rxn01465_c0)
   H2O + S Dihydroorotate <-> H plus + N Carbamoyl L aspartate  (cytosol_0)
   Note: PROTEIN_ASSOCIATION:(I3M17.fsa_assembly.RAST.CDS.2159 or I3M17.fsa_assembly.RAST.CDS.3372 or I3M17.fsa_assembly.RAST.CDS.5314 or I3M17.fsa_assembly.RAST.CDS.3371)

1201. L Homoserine NAD plus oxidoreductase (I3M17_Kbase.sbml_R_rxn01301_c0)
   NAD + L Homoserine <-> H plus + NADH + L Aspartate4 semialdehyde  (cytosol_0)
   Note: PROTEIN_ASSOCIATION:(I3M17.fsa_assembly.RAST.CDS.919 or I3M17.fsa_assembly.RAST.CDS.4574 or I3M17.fsa_assembly.RAST.CDS.4112)

1202. L Aspartate 4 semialdehyde NADP plus oxidoreductase phosphorylating (I3M17_Kbase.sbml_R_rxn01643_c0)
   H plus + NADPH + 4 Phospho L aspartate -> NADP + Phosphate + L Aspartate4 semialdehyde  (cytosol_0)
   Note: PROTEIN_ASSOCIATION:I3M17.fsa_assembly.RAST.CDS.5060

1203. L Aspartate 4 semialdehyde hydro lyase adding pyruvate and cyclizing (I3M17_Kbase.sbml_R_rxn01644_c0)
   Pyruvate + L Aspartate4 semialdehyde -> H plus + 2 H2O + Dihydrodipicolinate  (cytosol_0)
   Note: PROTEIN_ASSOCIATION:(I3M17.fsa_assembly.RAST.CDS.420 or I3M17.fsa_assembly.RAST.CDS.4131)

1204. ITP cytidine 5 phosphotransferase (I3M17_Kbase.sbml_R_rxn00707_c0)
   Cytidine + ITP <-> H plus + CMP + IDP  (cytosol_0)
   Note: PROTEIN_ASSOCIATION:I3M17.fsa_assembly.RAST.CDS.4935

1205. myo Inositol NAD plus 2 oxidoreductase (I3M17_Kbase.sbml_R_rxn00879_c0)
   NAD + L Inositol <-> H plus + NADH + 2 Inosose  (cytosol_0)
   Note: PROTEIN_ASSOCIATION:((I3M17.fsa_assembly.RAST.CDS.1306 or I3M17.fsa_assembly.RAST.CDS.41 or I3M17.fsa_assembly.RAST.CDS.890 or I3M17.fsa_assembly.RAST.CDS.1025 or I3M17.fsa_assembly.RAST.CDS.1187 or I3M17.fsa_assembly.RAST.CDS.3638 or I3M17.fsa_assembly.RAST.CDS.4021 or I3M17.fsa_assembly.RAST.CDS.5142 or I3M17.fsa_assembly.RAST.CDS.3986 or I3M17.fsa_assembly.RAST.CDS.334 or I3M17.fsa_assembly.RAST.CDS.3850 or I3M17.fsa_assembly.RAST.CDS.59 or I3M17.fsa_assembly.RAST.CDS.980 or I3M17.fsa_assembly.RAST.CDS.3924 or I3M17.fsa_assembly.RAST.CDS.1942 or I3M17.fsa_assembly.RAST.CDS.4542) or I3M17.fs

1206. Phospholipase A1 phosphatidate n C18 0 periplasm (I3M17_Kbase.sbml_R_rxn09128_c0)
   H2O + 1 2 dioctadecanoyl sn glycerol 3 phosphate <-> H plus + ocdca + 2 octadecanoyl sn glycerol 3 phosphate  (cytosol_0)
   Note: PROTEIN_ASSOCIATION:I3M17.fsa_assembly.RAST.CDS.254

1207. 10 methyl trans undec 2 enoyl ACP NAD plus oxidoreductase A specific (I3M17_Kbase.sbml_R_rxn05448_c0)
   H plus + NADH + 10 methyl trans undec 2 enoyl ACP -> NAD + 10 methyl undecanoyl ACP  (cytosol_0)
   Note: PROTEIN_ASSOCIATION:I3M17.fsa_assembly.RAST.CDS.4736

1208. 6 methyl trans hept 2 enoyl ACP NAD plus oxidoreductase A specific (I3M17_Kbase.sbml_R_rxn05446_c0)
   H plus + NADH + 6 methyl trans hept 2 enoyl ACP -> NAD + 6 methyl heptanoyl ACP  (cytosol_0)
   Note: PROTEIN_ASSOCIATION:I3M17.fsa_assembly.RAST.CDS.4736

1209. S Adenosyl L methionine uroporphyrin III C methyltransferase (I3M17_Kbase.sbml_R_rxn02774_c0)
   NAD + Precorrin 2 <-> 2 H plus + NADH + Sirohydrochlorin  (cytosol_0)
   Note: PROTEIN_ASSOCIATION:I3M17.fsa_assembly.RAST.CDS.2175

1210. Guanylate kinase (I3M17_Kbase.sbml_R_rxn09562_c0)
   H plus + dATP + GMP <-> GDP + dADP  (cytosol_0)
   Note: PROTEIN_ASSOCIATION:I3M17.fsa_assembly.RAST.CDS.2985

1211. dATP cytidine 5 phosphotransferase (I3M17_Kbase.sbml_R_rxn01128_c0)
   Cytidine + dATP <-> H plus + CMP + dADP  (cytosol_0)
   Note: PROTEIN_ASSOCIATION:I3M17.fsa_assembly.RAST.CDS.4935

1212. 2 3 Dihydroxy 3 methylpentanoate NADP plus oxidoreductase isomerizing (I3M17_Kbase.sbml_R_rxn03435_c0)
   NADP + 2 3 Dihydroxy 3 methylvalerate <-> H plus + NADPH + R 3 Hydroxy 3 methyl 2 oxopentanoate  (cytosol_0)
   Note: PROTEIN_ASSOCIATION:I3M17.fsa_assembly.RAST.CDS.4742

1213. isohexadecanoyl phosphatidylserine decarboxylase (I3M17_Kbase.sbml_R_rxn10237_c0)
   2 H plus + Diisohexadecanoylphosphatidylserine -> CO2 + Diisohexadecanoylphosphatidylethanolamine  (cytosol_0)
   Note: PROTEIN_ASSOCIATION:I3M17.fsa_assembly.RAST.CDS.4776

1214. Shikimate NADP plus 3 oxidoreductase (I3M17_Kbase.sbml_R_rxn01740_c0)
   NADP + Shikimate <-> H plus + NADPH + 3 Dehydroshikimate  (cytosol_0)
   Note: PROTEIN_ASSOCIATION:I3M17.fsa_assembly.RAST.CDS.4812

1215. Decanoyl acyl carrier protein malonyl CoA C acyltransferasedecarboxylating oxoacyl and enoyl reducing (I3M17_Kbase.sbml_R_rxn05327_c0)
   2 H plus + NADH + 2E Decenoyl acp -> NAD + Decanoyl ACP  (cytosol_0)
   Note: PROTEIN_ASSOCIATION:I3M17.fsa_assembly.RAST.CDS.4736

1216. Decanoyl acyl carrier protein malonyl acyl carrier protein C acyltransferase decarboxylating (I3M17_Kbase.sbml_R_rxn05348_c0)
   Malonyl acyl carrierprotein + Decanoyl ACP -> CO2 + ACP + 3 oxododecanoyl acp  (cytosol_0)
   Note: PROTEIN_ASSOCIATION:(I3M17.fsa_assembly.RAST.CDS.722 or I3M17.fsa_assembly.RAST.CDS.4843)

1217. 3R 3 Hydroxydodecanoyl acyl carrier protein NADP plus oxidoreductase (I3M17_Kbase.sbml_R_rxn05340_c0)
   NADP + D 3 Hydroxydodecanoyl acp <-> NADPH + 3 oxododecanoyl acp  (cytosol_0)
   Note: PROTEIN_ASSOCIATION:I3M17.fsa_assembly.RAST.CDS.1653

1218. acetyl CoA acyl carrier protein S acetyltransferase (I3M17_Kbase.sbml_R_rxn05349_c0)
   Acetyl CoA + ACP <-> CoA + Acetyl ACP  (cytosol_0)
   Note: PROTEIN_ASSOCIATION:I3M17.fsa_assembly.RAST.CDS.723

1219. Acyl acyl carrier protein malonyl acyl carrier protein C acyltransferase decarboxylating (I3M17_Kbase.sbml_R_rxn05347_c0)
   Malonyl acyl carrierprotein + Acetyl ACP -> CO2 + ACP + Acetoacetyl ACP  (cytosol_0)
   Note: PROTEIN_ASSOCIATION:(I3M17.fsa_assembly.RAST.CDS.4843 or I3M17.fsa_assembly.RAST.CDS.722)

1220. 3R 3 Hydroxybutanoyl acyl carrier protein NADP plus oxidoreductase (I3M17_Kbase.sbml_R_rxn05339_c0)
   NADP + R 3 Hydroxybutanoyl acyl carrier protein <-> NADPH + Acetoacetyl ACP  (cytosol_0)
   Note: PROTEIN_ASSOCIATION:I3M17.fsa_assembly.RAST.CDS.1653

1221. acyl acyl carrier protein synthetase n C14 1 (I3M17_Kbase.sbml_R_rxn08015_c0)
   ATP + ACP + tetradecenoate -> PPi + 2 H plus + AMP + Tetradecenoyl ACP  (cytosol_0)
   Note: PROTEIN_ASSOCIATION:I3M17.fsa_assembly.RAST.CDS.723

1222. D Glycerate NADP plus 2 oxidoreductase (I3M17_Kbase.sbml_R_rxn01013_c0)
   NADP + Glycerate <-> H plus + NADPH + Hydroxypyruvate  (cytosol_0)
   Note: PROTEIN_ASSOCIATION:I3M17.fsa_assembly.RAST.CDS.4305

1223. N 5 Phospho D ribosylformimino 5 amino 1 5 phospho D ribosyl 4 imidazolecarboxamide ketol isomerase (I3M17_Kbase.sbml_R_rxn03175_c0)
   H plus + phosphoribosylformiminoaicar phosphate <-> phosphoribulosylformimino AICAR phosphate  (cytosol_0)
   Note: PROTEIN_ASSOCIATION:I3M17.fsa_assembly.RAST.CDS.5183

1224. R04558 (I3M17_Kbase.sbml_R_rxn03135_c0)
   L Glutamine + phosphoribulosylformimino AICAR phosphate -> 2 H plus + L Glutamate + D erythro imidazol glycerol phosphate + AICAR  (cytosol_0)
   Note: PROTEIN_ASSOCIATION:(I3M17.fsa_assembly.RAST.CDS.5182 or I3M17.fsa_assembly.RAST.CDS.5184)

1225. 10 Formyltetrahydrofolate L glutamate ligase ADP forming (I3M17_Kbase.sbml_R_rxn01210_c0)
   ATP + L Glutamate + 10 Formyltetrahydrofolate -> H plus + ADP + Phosphate + 10 Formyl THF L glutamate  (cytosol_0)
   Note: PROTEIN_ASSOCIATION:(I3M17.fsa_assembly.RAST.CDS.316 and I3M17.fsa_assembly.RAST.CDS.316)

1226. 2 Dehydro 3 deoxy D gluconate NAD plus 5 oxidoreductase (I3M17_Kbase.sbml_R_rxn01124_c0)
   NAD + 2 keto 3 deoxygluconate <-> H plus + NADH + 2 5 Diketo 3 deoxy D gluconate  (cytosol_0)
   Note: PROTEIN_ASSOCIATION:I3M17.fsa_assembly.RAST.CDS.142

1227. L glutamate NAD plus oxidoreductase deaminating (I3M17_Kbase.sbml_R_rxn00182_c0)
   NAD + H2O + L Glutamate <-> H plus + NADH + 2 Oxoglutarate + NH3  (cytosol_0)
   Note: PROTEIN_ASSOCIATION:I3M17.fsa_assembly.RAST.CDS.1922

1228. L Alanine 2 oxoglutarate aminotransferase (I3M17_Kbase.sbml_R_rxn00191_c0)
   2 Oxoglutarate + L Alanine <-> L Glutamate + Pyruvate  (cytosol_0)
   Note: PROTEIN_ASSOCIATION:I3M17.fsa_assembly.RAST.CDS.4295

1229. UTP pyruvate 2 O phosphotransferase (I3M17_Kbase.sbml_R_rxn00460_c0)
   Pyruvate + UTP -> H plus + UDP + Phosphoenolpyruvate  (cytosol_0)
   Note: PROTEIN_ASSOCIATION:I3M17.fsa_assembly.RAST.CDS.725

1230. 2R O phospho 3 sulfolactate sulfo lyase (I3M17_Kbase.sbml_R_rxn07307_c0)
   Phosphoenolpyruvate + Sulfite -> 2R Phosphosulfolactate  (cytosol_0)
   Note: PROTEIN_ASSOCIATION:I3M17.fsa_assembly.RAST.CDS.4810

1231. Phosphoenolpyruvate 3 phosphoshikimate 5 O 1 carboxyvinyl transferase (I3M17_Kbase.sbml_R_rxn02476_c0)
   Phosphoenolpyruvate + 3 phosphoshikimate <-> Phosphate + 5 O 1 Carboxyvinyl 3 phosphoshikimate  (cytosol_0)
   Note: PROTEIN_ASSOCIATION:I3M17.fsa_assembly.RAST.CDS.2913

1232. 5 O 1 Carboxyvinyl 3 phosphoshikimate phosphate lyase chorismate forming (I3M17_Kbase.sbml_R_rxn01255_c0)
   5 O 1 Carboxyvinyl 3 phosphoshikimate -> Phosphate + Chorismate  (cytosol_0)
   Note: PROTEIN_ASSOCIATION:I3M17.fsa_assembly.RAST.CDS.3401

1233. Chorismate pyruvate lyase amino accepting (I3M17_Kbase.sbml_R_rxn00727_c0)
   L Glutamine + Chorismate -> H plus + L Glutamate + Pyruvate + Anthranilate  (cytosol_0)
   Note: PROTEIN_ASSOCIATION:(I3M17.fsa_assembly.RAST.CDS.1551 and (I3M17.fsa_assembly.RAST.CDS.2717 or I3M17.fsa_assembly.RAST.CDS.1552))

1234. CTP pyruvate 2 O phosphotransferase (I3M17_Kbase.sbml_R_rxn00411_c0)
   CTP + Pyruvate -> H plus + CDP + Phosphoenolpyruvate  (cytosol_0)
   Note: PROTEIN_ASSOCIATION:I3M17.fsa_assembly.RAST.CDS.725

1235. Phosphoenolpyruvate D erythrose 4 phosphate C 1 carboxyvinyltransferase phosphate hydrolysing 2 carboxy 2 oxoethyl forming (I3M17_Kbase.sbml_R_rxn01332_c0)
   Phosphoenolpyruvate + H2O + D Erythrose4 phosphate -> Phosphate + DAHP  (cytosol_0)
   Note: PROTEIN_ASSOCIATION:(I3M17.fsa_assembly.RAST.CDS.2915 or I3M17.fsa_assembly.RAST.CDS.1558)

1236. 2 Dehydro 3 deoxy D arabino heptonate 7 phosphate phosphate lyase cyclyzing (I3M17_Kbase.sbml_R_rxn02212_c0)
   DAHP -> Phosphate + 5 Dehydroquinate  (cytosol_0)
   Note: PROTEIN_ASSOCIATION:(I3M17.fsa_assembly.RAST.CDS.2914 or I3M17.fsa_assembly.RAST.CDS.4546)

1237. 3 Dehydroquinate hydro lyase (I3M17_Kbase.sbml_R_rxn02213_c0)
   5 Dehydroquinate -> H2O + 3 Dehydroshikimate  (cytosol_0)
   Note: PROTEIN_ASSOCIATION:I3M17.fsa_assembly.RAST.CDS.2599

1238. dATP pyruvate 2 O phosphotransferase (I3M17_Kbase.sbml_R_rxn00840_c0)
   Pyruvate + dATP <-> H plus + Phosphoenolpyruvate + dADP  (cytosol_0)
   Note: PROTEIN_ASSOCIATION:I3M17.fsa_assembly.RAST.CDS.725

1239. thiosulfate cyanide sulfurtranserase (I3M17_Kbase.sbml_R_rxn01416_c0)
   H2S2O3 + HCN <-> H plus + Sulfite + Thiocyanate  (cytosol_0)
   Note: PROTEIN_ASSOCIATION:I3M17.fsa_assembly.RAST.CDS.1652

1240. L Valine NAD plus oxidoreductasedeaminating (I3M17_Kbase.sbml_R_rxn01045_c0)
   NAD + H2O + L Valine <-> H plus + NADH + 3 Methyl 2 oxobutanoate + NH3  (cytosol_0)
   Note: PROTEIN_ASSOCIATION:I3M17.fsa_assembly.RAST.CDS.3490

1241. N acetylmuramate 6 phosphate hydro lyase N acetyl D glucosamine 6 phosphate forming (I3M17_Kbase.sbml_R_rxn08044_c0)
   H2O + MurNAc 6 phosphate <-> H plus + D Lactate + N Acetyl D glucosamine 6 phosphate  (cytosol_0)
   Note: PROTEIN_ASSOCIATION:(I3M17.fsa_assembly.RAST.CDS.3478 or I3M17.fsa_assembly.RAST.CDS.4854)

1242. Biotinyl 5 AMP apo carboxylase ligase AMP forming (I3M17_Kbase.sbml_R_rxn06864_c0)
   Biotinyl 5 AMP + Apo carboxylase <-> H plus + AMP + Holo carboxylase  (cytosol_0)
   Note: PROTEIN_ASSOCIATION:I3M17.fsa_assembly.RAST.CDS.1870

1243. Ferrocytochrome c oxygen oxidoreductase (I3M17_Kbase.sbml_R_rxn00058_c0)
   4 H plus + O2 + 4 Cytochrome c2 plus -> 2 H2O + 4 Cytochrome c3 plus  (cytosol_0)
   Note: PROTEIN_ASSOCIATION:(I3M17.fsa_assembly.RAST.CDS.4427 or I3M17.fsa_assembly.RAST.CDS.4424 or I3M17.fsa_assembly.RAST.CDS.4428 or I3M17.fsa_assembly.RAST.CDS.4423)

1244. nitric oxide ferricytochrome c oxidoreductase (I3M17_Kbase.sbml_R_rxn00567_c0)
   H2O + NO + Cytochrome c3 plus <-> 2 H plus + Nitrite + Cytochrome c2 plus  (cytosol_0)
   Note: PROTEIN_ASSOCIATION:I3M17.fsa_assembly.RAST.CDS.1042

1245. apolipoprotein N acyltransferase phosphatidylethanolamine periplasm (I3M17_Kbase.sbml_R_rxn08119_c0)
   applipoprotein + phosphatidylethanolamine dihexadecanoyl <-> H plus + Lipoprotein + 2 Acyl sn glycero 3 phosphoethanolamine n C16 0  (cytosol_0)
   Note: PROTEIN_ASSOCIATION:(I3M17.fsa_assembly.RAST.CDS.5351 or I3M17.fsa_assembly.RAST.CDS.5351)

1246. L Tryptophan decarboxy lyase (I3M17_Kbase.sbml_R_rxn00484_c0)
   H plus + L Tryptophan -> CO2 + Tryptamine  (cytosol_0)
   Note: PROTEIN_ASSOCIATION:I3M17.fsa_assembly.RAST.CDS.2335

1247. L arginine carboxy lyase agmatine forming (I3M17_Kbase.sbml_R_rxn00405_c0)
   H plus + L Arginine -> CO2 + Agmatine  (cytosol_0)
   Note: PROTEIN_ASSOCIATION:I3M17.fsa_assembly.RAST.CDS.3715

1248. Agmatine amidinohydrolase (I3M17_Kbase.sbml_R_rxn00858_c0)
   H2O + Agmatine -> Putrescine + Urea  (cytosol_0)
   Note: PROTEIN_ASSOCIATION:I3M17.fsa_assembly.RAST.CDS.1980

1249. Agmatine iminohydrolase (I3M17_Kbase.sbml_R_rxn01029_c0)
   H2O + Agmatine -> NH3 + N Carbamoylputrescine  (cytosol_0)
   Note: PROTEIN_ASSOCIATION:(I3M17.fsa_assembly.RAST.CDS.35 or I3M17.fsa_assembly.RAST.CDS.3066)

1250. N Carbamoylputrescine amidohydrolase (I3M17_Kbase.sbml_R_rxn00853_c0)
   2 H plus + H2O + N Carbamoylputrescine -> CO2 + NH3 + Putrescine  (cytosol_0)
   Note: PROTEIN_ASSOCIATION:I3M17.fsa_assembly.RAST.CDS.36

1251. prephenate hydro lyase decarboxylating phenylpyruvate forming (I3M17_Kbase.sbml_R_rxn01000_c0)
   H plus + Prephenate -> CO2 + H2O + Phenylpyruvate  (cytosol_0)
   Note: PROTEIN_ASSOCIATION:(I3M17.fsa_assembly.RAST.CDS.2912 or I3M17.fsa_assembly.RAST.CDS.2915)

1252. L Phenylalanine 2 oxoglutarate aminotransferase (I3M17_Kbase.sbml_R_rxn00493_c0)
   2 Oxoglutarate + L Phenylalanine <-> L Glutamate + Phenylpyruvate  (cytosol_0)
   Note: PROTEIN_ASSOCIATION:(I3M17.fsa_assembly.RAST.CDS.2911 or I3M17.fsa_assembly.RAST.CDS.1405 or (I3M17.fsa_assembly.RAST.CDS.2911 or I3M17.fsa_assembly.RAST.CDS.1292 or I3M17.fsa_assembly.RAST.CDS.2462 or I3M17.fsa_assembly.RAST.CDS.3572))

1253. acetyl CoA L glutamate N acetyltransferase (I3M17_Kbase.sbml_R_rxn00192_c0)
   Acetyl CoA + L Glutamate -> H plus + CoA + N Acetyl L glutamate  (cytosol_0)
   Note: PROTEIN_ASSOCIATION:(I3M17.fsa_assembly.RAST.CDS.3710 or (I3M17.fsa_assembly.RAST.CDS.1528 or I3M17.fsa_assembly.RAST.CDS.1430 or I3M17.fsa_assembly.RAST.CDS.3438 or I3M17.fsa_assembly.RAST.CDS.2024 or I3M17.fsa_assembly.RAST.CDS.2450 or I3M17.fsa_assembly.RAST.CDS.3853 or I3M17.fsa_assembly.RAST.CDS.4985 or I3M17.fsa_assembly.RAST.CDS.4182 or I3M17.fsa_assembly.RAST.CDS.618 or I3M17.fsa_assembly.RAST.CDS.742 or I3M17.fsa_assembly.RAST.CDS.2500 or I3M17.fsa_assembly.RAST.CDS.954))

1254. apolipoprotein N acyltransferase phosphatidylglycerol periplasm (I3M17_Kbase.sbml_R_rxn08120_c0)
   applipoprotein + Phosphatidylglycerol dihexadecanoyl <-> H plus + Lipoprotein + 2 Acyl sn glycero 3 phosphoglycerol hexadecanoyl  (cytosol_0)
   Note: PROTEIN_ASSOCIATION:(I3M17.fsa_assembly.RAST.CDS.5351 or I3M17.fsa_assembly.RAST.CDS.5351)

1255. Glycerate NADP plus oxidoreductase (I3M17_Kbase.sbml_R_rxn01281_c0)
   NADP + Glycerate <-> H plus + NADPH + Tartronate semialdehyde  (cytosol_0)
   Note: PROTEIN_ASSOCIATION:I3M17.fsa_assembly.RAST.CDS.169

1256. dUTP cytidine 5 phosphotransferase (I3M17_Kbase.sbml_R_rxn01706_c0)
   Cytidine + dUTP <-> H plus + CMP + dUDP  (cytosol_0)
   Note: PROTEIN_ASSOCIATION:I3M17.fsa_assembly.RAST.CDS.4935

1257. Phosphatidylserine decarboxylase n C12 0 (I3M17_Kbase.sbml_R_rxn09197_c0)
   2 H plus + phosphatidylserine didodecanoyl -> CO2 + phosphatidylethanolamine didodecanoyl  (cytosol_0)
   Note: PROTEIN_ASSOCIATION:I3M17.fsa_assembly.RAST.CDS.4776

1258. 5 10 Methenyltetrahydrofolate 5 hydrolase decyclizing (I3M17_Kbase.sbml_R_rxn01211_c0)
   H2O + 5 10 Methenyltetrahydrofolate <-> H plus + 10 Formyltetrahydrofolate  (cytosol_0)
   Note: PROTEIN_ASSOCIATION:I3M17.fsa_assembly.RAST.CDS.4892

1259. Butyryl acyl carrier protein malonyl CoA C acyltransferasedecarboxylating oxoacyl and enoyl reducing (I3M17_Kbase.sbml_R_rxn05322_c0)
   2 H plus + NADH + But 2 enoyl acyl carrier protein -> NAD + Butyryl ACP  (cytosol_0)
   Note: PROTEIN_ASSOCIATION:I3M17.fsa_assembly.RAST.CDS.4736

1260. anteisopentadecanoyl phosphatidylserine decarboxylase (I3M17_Kbase.sbml_R_rxn10236_c0)
   2 H plus + Dianteisopentadecanoylphosphatidylserine -> CO2 + Dianteisopentadecanoylphosphatidylethanolamine  (cytosol_0)
   Note: PROTEIN_ASSOCIATION:I3M17.fsa_assembly.RAST.CDS.4776

1261. ATP dGMP phosphotransferase (I3M17_Kbase.sbml_R_rxn01509_c0)
   H plus + ATP + dGMP <-> ADP + dGDP  (cytosol_0)
   Note: PROTEIN_ASSOCIATION:I3M17.fsa_assembly.RAST.CDS.2985

1262. ATP dGDP phosphotransferase (I3M17_Kbase.sbml_R_rxn01353_c0)
   ATP + dGDP <-> ADP + dGTP  (cytosol_0)
   Note: PROTEIN_ASSOCIATION:I3M17.fsa_assembly.RAST.CDS.2529

1263. dGTP uridine 5 phosphotransferase (I3M17_Kbase.sbml_R_rxn01370_c0)
   Uridine + dGTP <-> H plus + UMP + dGDP  (cytosol_0)
   Note: PROTEIN_ASSOCIATION:I3M17.fsa_assembly.RAST.CDS.4935

1264. dTDP 6 deoxy L mannose NADP plus 4 oxidoreductase (I3M17_Kbase.sbml_R_rxn03269_c0)
   NADP + GDP L rhamnose <-> H plus + NADPH + GDP 4 oxo L rhamnose  (cytosol_0)
   Note: PROTEIN_ASSOCIATION:I3M17.fsa_assembly.RAST.CDS.4278

1265. Phosphatidylserine decarboxylase n C16 1 (I3M17_Kbase.sbml_R_rxn09201_c0)
   2 H plus + phosphatidylserine dihexadec 9 enoyl -> CO2 + phosphatidylethanolamine dihexadec 9enoyl  (cytosol_0)
   Note: PROTEIN_ASSOCIATION:I3M17.fsa_assembly.RAST.CDS.4776

1266. R08210 (I3M17_Kbase.sbml_R_rxn08352_c0)
   H plus + NADH + 1 Hydroxy 2 methyl 2 butenyl 4 diphosphate -> NAD + H2O + DMAPP  (cytosol_0)
   Note: PROTEIN_ASSOCIATION:(I3M17.fsa_assembly.RAST.CDS.4620 or I3M17.fsa_assembly.RAST.CDS.3393)

1267. GPPSYN RXN (I3M17_Kbase.sbml_R_rxn01213_c0)
   Isopentenyldiphosphate + DMAPP -> PPi + H plus + Geranyldiphosphate  (cytosol_0)
   Note: PROTEIN_ASSOCIATION:Unknown

1268. L Kynurenine hydrolase (I3M17_Kbase.sbml_R_rxn00728_c0)
   H2O + L Kynurenine <-> H plus + L Alanine + Anthranilate  (cytosol_0)
   Note: PROTEIN_ASSOCIATION:I3M17.fsa_assembly.RAST.CDS.2544

1269. methionyl aminopeptidase (I3M17_Kbase.sbml_R_rxn12644_c0)
   H2O + ala L Thr L <-> L Alanine + L Threonine  (cytosol_0)
   Note: PROTEIN_ASSOCIATION:(I3M17.fsa_assembly.RAST.CDS.3628 or I3M17.fsa_assembly.RAST.CDS.4394 or I3M17.fsa_assembly.RAST.CDS.2940)

1270. RXN0 6976c (I3M17_Kbase.sbml_R_rxn12639_c0)
   H2O + Ala Gln <-> L Alanine + L Glutamine  (cytosol_0)
   Note: PROTEIN_ASSOCIATION:(I3M17.fsa_assembly.RAST.CDS.2940 or I3M17.fsa_assembly.RAST.CDS.4394 or I3M17.fsa_assembly.RAST.CDS.3628)

1271. UDP N acetylmuramate L alanine ligase ADP forming (I3M17_Kbase.sbml_R_rxn02286_c0)
   ATP + L Alanine + UDP MurNAc -> H plus + ADP + Phosphate + UDP N acetylmuramoyl L alanine  (cytosol_0)
   Note: PROTEIN_ASSOCIATION:I3M17.fsa_assembly.RAST.CDS.2824

1272. aldehyde dehydrogenase glyoxylate NAD (I3M17_Kbase.sbml_R_rxn05734_c0)
   NAD + H2O + Glyoxalate <-> 2 H plus + NADH + Oxalate  (cytosol_0)
   Note: PROTEIN_ASSOCIATION:(I3M17.fsa_assembly.RAST.CDS.3724 or I3M17.fsa_assembly.RAST.CDS.785 or I3M17.fsa_assembly.RAST.CDS.481)

1273. 3R 3 Hydroxydecanoyl acyl carrier protein NADP plus oxidoreductase (I3M17_Kbase.sbml_R_rxn05338_c0)
   NADP + R 3 Hydroxydecanoyl acyl carrier protein <-> H plus + NADPH + 3 oxodecanoyl acp  (cytosol_0)
   Note: PROTEIN_ASSOCIATION:I3M17.fsa_assembly.RAST.CDS.1653

1274. 3 Isopropylmalate NAD plus oxidoreductase (I3M17_Kbase.sbml_R_rxn03062_c0)
   NAD + 3 Isopropylmalate <-> H plus + NADH + 2 isopropyl 3 oxosuccinate  (cytosol_0)
   Note: PROTEIN_ASSOCIATION:I3M17.fsa_assembly.RAST.CDS.4737

1275. Nicotinate nucleotide pyrophosphate phosphoribosyltransferase carboxylating (I3M17_Kbase.sbml_R_rxn02402_c0)
   H plus + PRPP + Quinolinate -> PPi + CO2 + Nicotinate ribonucleotide  (cytosol_0)
   Note: PROTEIN_ASSOCIATION:I3M17.fsa_assembly.RAST.CDS.2259

1276. Nicotinate D ribonucleotide phosphohydrolase (I3M17_Kbase.sbml_R_rxn02400_c0)
   H2O + Nicotinate ribonucleotide -> Phosphate + Nicotinate D ribonucleoside  (cytosol_0)
   Note: PROTEIN_ASSOCIATION:(I3M17.fsa_assembly.RAST.CDS.1838 or (I3M17.fsa_assembly.RAST.CDS.4344 or I3M17.fsa_assembly.RAST.CDS.2837))

1277. Nicotinate D ribonucleoside orthophosphate ribosyltransferase (I3M17_Kbase.sbml_R_rxn01647_c0)
   Phosphate + Nicotinate D ribonucleoside <-> H plus + Ribose 1 phosphate + Niacin  (cytosol_0)
   Note: PROTEIN_ASSOCIATION:(I3M17.fsa_assembly.RAST.CDS.2829 or I3M17.fsa_assembly.RAST.CDS.3408)

1278. Lactaldehyde NAD plus oxidoreductase (I3M17_Kbase.sbml_R_rxn01831_c0)
   NAD + D Lactaldehyde <-> H plus + NADH + 2 Oxopropanal  (cytosol_0)
   Note: PROTEIN_ASSOCIATION:(I3M17.fsa_assembly.RAST.CDS.4305 or I3M17.fsa_assembly.RAST.CDS.4305)

1279. L phenylalanine carboxy lyase phenylethylamine forming (I3M17_Kbase.sbml_R_rxn00497_c0)
   H plus + L Phenylalanine -> CO2 + Phenethylamine  (cytosol_0)
   Note: PROTEIN_ASSOCIATION:I3M17.fsa_assembly.RAST.CDS.2335

1280. sn Glycerol 3 phosphate NAD plus 2 oxidoreductase (I3M17_Kbase.sbml_R_rxn00611_c0)
   NAD + Glycerol 3 phosphate <-> H plus + NADH + Glycerone phosphate  (cytosol_0)
   Note: PROTEIN_ASSOCIATION:I3M17.fsa_assembly.RAST.CDS.2812

1281. L Proline NADP plus 5 oxidoreductase (I3M17_Kbase.sbml_R_rxn00931_c0)
   NADP + L Proline <-> 2 H plus + NADPH + 1 Pyrroline 5 carboxylate  (cytosol_0)
   Note: PROTEIN_ASSOCIATION:I3M17.fsa_assembly.RAST.CDS.1894

1282. L Isoleucine NAD plus oxidoreductasedeaminating (I3M17_Kbase.sbml_R_rxn01573_c0)
   NAD + H2O + L Isoleucine <-> H plus + NADH + NH3 + 3MOP  (cytosol_0)
   Note: PROTEIN_ASSOCIATION:I3M17.fsa_assembly.RAST.CDS.3490

1283. 5 6 7 8 tetrahydrobiopterin NAD plus oxidoreductase (I3M17_Kbase.sbml_R_rxn01313_c0)
   H plus + NADH + Dihydrobiopterin <-> NAD + Tetrahydrobiopterin  (cytosol_0)
   Note: PROTEIN_ASSOCIATION:(I3M17.fsa_assembly.RAST.CDS.2394 or I3M17.fsa_assembly.RAST.CDS.11 or I3M17.fsa_assembly.RAST.CDS.3198)

1284. L Phenylalanine tetrahydrobiopterin oxygen oxidoreductase 4 hydroxylating (I3M17_Kbase.sbml_R_rxn01315_c0)
   L Phenylalanine + O2 + Tetrahydrobiopterin -> H2O + L Tyrosine + Dihydrobiopterin  (cytosol_0)
   Note: PROTEIN_ASSOCIATION:I3M17.fsa_assembly.RAST.CDS.1563

1285. Gly Try aminopeptidase (I3M17_Kbase.sbml_R_rxn12847_c0)
   H2O + Gly Tyr <-> Glycine + L Tyrosine  (cytosol_0)
   Note: PROTEIN_ASSOCIATION:(I3M17.fsa_assembly.RAST.CDS.3628 or I3M17.fsa_assembly.RAST.CDS.4394 or I3M17.fsa_assembly.RAST.CDS.2940)

1286. RXN0 6983c (I3M17_Kbase.sbml_R_rxn12646_c0)
   H2O + Gly Gln <-> Glycine + L Glutamine  (cytosol_0)
   Note: PROTEIN_ASSOCIATION:(I3M17.fsa_assembly.RAST.CDS.3628 or I3M17.fsa_assembly.RAST.CDS.4394 or I3M17.fsa_assembly.RAST.CDS.2940)

1287. Gly Cys aminopeptidase (I3M17_Kbase.sbml_R_rxn12844_c0)
   H2O + Gly Cys <-> Glycine + L Cysteine  (cytosol_0)
   Note: PROTEIN_ASSOCIATION:(I3M17.fsa_assembly.RAST.CDS.4394 or I3M17.fsa_assembly.RAST.CDS.2940 or I3M17.fsa_assembly.RAST.CDS.3628)

1288. methionyl aminopeptidase (I3M17_Kbase.sbml_R_rxn12634_c0)
   H2O + gly glu L <-> Glycine + L Glutamate  (cytosol_0)
   Note: PROTEIN_ASSOCIATION:(I3M17.fsa_assembly.RAST.CDS.2940 or I3M17.fsa_assembly.RAST.CDS.4394 or I3M17.fsa_assembly.RAST.CDS.3628)

1289. N2 Acetyl L ornithine L glutamate N acetyltransferase (I3M17_Kbase.sbml_R_rxn01636_c0)
   L Glutamate + N Acetylornithine <-> N Acetyl L glutamate + Ornithine  (cytosol_0)
   Note: PROTEIN_ASSOCIATION:I3M17.fsa_assembly.RAST.CDS.3710

1290. N2 Acetyl L ornithine amidohydrolase (I3M17_Kbase.sbml_R_rxn00469_c0)
   H2O + N Acetylornithine <-> Ornithine + Acetate  (cytosol_0)
   Note: PROTEIN_ASSOCIATION:I3M17.fsa_assembly.RAST.CDS.2580

1291. UDP 3 O 3R 3 hydroxymyristoyl N acetylglucosamine amidohydrolase (I3M17_Kbase.sbml_R_rxn03146_c0)
   H2O + UDP 3 O beta hydroxymyristoyl N acetylglucosamine <-> Acetate + UDP 3 O beta hydroxymyristoyl D glucosamine  (cytosol_0)
   Note: PROTEIN_ASSOCIATION:I3M17.fsa_assembly.RAST.CDS.2049

1292. N acetyl L citrulline amidohydrolase (I3M17_Kbase.sbml_R_rxn15972_c0)
   H2O + N Acetyl L citrulline <-> Acetate + Citrulline  (cytosol_0)
   Note: PROTEIN_ASSOCIATION:I3M17.fsa_assembly.RAST.CDS.2580

1293. 3R 3 hydroxymyristoyl acyl carrier protein UDP 3 O 3R 3 hydroxymyristoyl alpha D glucosamine N acetyltransferase (I3M17_Kbase.sbml_R_rxn06723_c0)
   UDP 3 O beta hydroxymyristoyl D glucosamine + HMA -> ACP + UDP 2 3 bis3 hydroxytetradecanoylglucosamine  (cytosol_0)
   Note: PROTEIN_ASSOCIATION:I3M17.fsa_assembly.RAST.CDS.2048

1294. UDP 2 3 bis3 hydroxytetradecanoylglucosamine 2 3 bis 3 hydroxytetradecanoyl alpha D glucosaminyl 1 phosphate 2 3 bis3 hydroxytetradecanoyl glucosaminyltransferase (I3M17_Kbase.sbml_R_rxn03159_c0)
   UDP 2 3 bis3 hydroxytetradecanoylglucosamine + Lipid X <-> UDP + Lipid A disaccharide  (cytosol_0)
   Note: PROTEIN_ASSOCIATION:I3M17.fsa_assembly.RAST.CDS.4903

1295. ATP 2 3 2 3 tetrakis3 hydroxytetradecanoyl D glucosaminyl beta D 1 6 glucosaminyl alpha phosphate 4 O phosphotransferase (I3M17_Kbase.sbml_R_rxn03181_c0)
   ATP + Lipid A disaccharide -> H plus + ADP + Lipid IVA  (cytosol_0)
   Note: PROTEIN_ASSOCIATION:I3M17.fsa_assembly.RAST.CDS.1625